33871.0 (lanl/friendlyNets): Folate biosynthesis
Organism: Coriobacterium glomerans
12 reactions and 5 genes.
The model file names no subsystems; reactions are grouped by the subsystem or pathway that their identifiers have in BiGG, VMH, KEGG or MetaCyc, so a group may be only a fragment of its pathway.

- Dihydroneopterin ⇌ Glycolaldehyde + 6-hydroxymethyl dihydropterin in the cytosol. 2-amino-4-hydroxy-6-(D-erythro-1,2,3-trihydroxypropyl)-7,8-dihydropteridine glycolaldehyde-lyase (EC 4.1.2.25), encoded by AEB06795.1.
- ATP + 6-hydroxymethyl dihydropterin → AMP + H+ + 2-Amino-4-hydroxy-6-hydroxymethyl-7-8-dihydropteridinediphosphate in the cytosol. ATP:2-amino-4-hydroxy-6-hydroxymethyl-7,8-dihydropteridine 6'-pyrophosphotransferase (EC 2.7.6.3), encoded by AEB06795.1.
- ABEE + 2-Amino-4-hydroxy-6-hydroxymethyl-7-8-dihydropteridinediphosphate → PPi + H+ + Dihydropteroate in the cytosol. 2-amino-4-hydroxy-6-hydroxymethyl-7,8-dihydropteridine-diphosphate:4-aminobenzoate 2-amino-4-hydroxydihydropteridine-6-methenyltransferase (EC 2.5.1.15), encoded by AEB07827.1 or AEB06795.1.
- ABEE + 6-hydroxymethyl dihydropterin ⇌ H2O + Dihydropteroate in the cytosol. 2-amino-4-hydroxy-6-hydroxymethyl-7,8-dihydropteridine:4-aminobenzoate 2-amino-4-hydroxydihydropteridine-6-methenyltransferase (EC 2.5.1.15), encoded by AEB07827.1 or AEB06795.1.
- ATP + L-Glutamate + Dihydropteroate → ADP + Phosphate + H+ + Dihydrofolate in the cytosol. 7,8-dihydropteroate:L-glutamate ligase (ADP-forming) (EC 6.3.2.12, 6.3.2.17), encoded by AEB06924.1 and AEB06924.1.
- Dihydrobiopterin + NADH + H+ ⇌ Tetrahydrobiopterin + NAD in the cytosol. 5,6,7,8-tetrahydrobiopterin:NAD+ oxidoreductase (EC 1.5.1.34, 1.6.99.7), encoded by AEB06204.1.
- NADPH + H+ + Dihydrobiopterin ⇌ NADP + Tetrahydrobiopterin in the cytosol. 5,6,7,8-tetrahydrobiopterin:NADP+ oxidoreductase (EC 1.5.1.34), encoded by AEB06204.1.
- H2O + GTP → Formamidopyrimidine nucleoside triphosphate in the cytosol. GTP 8,9-hydrolase (EC 3.5.4.16), encoded by AEB06794.1.
- Formamidopyrimidine nucleoside triphosphate + H2O ⇌ Formate + 2,5-Diaminopyrimidine nucleoside triphosphate + H+ in the cytosol. formamidopyrimidine nucleoside triphosphate amidohydrolase (EC 3.5.4.16), encoded by AEB06794.1.
- 2,5-Diaminopyrimidine nucleoside triphosphate ⇌ 2,5-Diamino-6-(5'-triphosphoryl-3',4'-trihydroxy-2'-oxopentyl)- amino-4-oxopyrimidine in the cytosol. 2,5-Diaminopyrimidine nucleoside triphosphate mutase (EC 3.5.4.16), encoded by AEB06794.1.
- 2,5-Diamino-6-(5'-triphosphoryl-3',4'-trihydroxy-2'-oxopentyl)- amino-4-oxopyrimidine → 7,8-Dihydroneopterin 3'-triphosphate + H2O in the cytosol. 2-Amino-4-hydroxy-6-(erythro-1,2,3-trihydroxypropyl) dihydropteridine triphosphate hydrolase (EC 3.5.4.16), encoded by AEB06794.1.
- ATP + L-Glutamate + Tetrahydrofolate → THF-L-glutamate + ADP + Phosphate + H+ in the cytosol. Tetrahydrofolate:L-glutamate gamma-ligase (ADP-forming) (EC 6.3.2.17), encoded by AEB06924.1.